Degradation of flavonoids - Pseudomonas sp. W03
KEGG pathway pswo00946
Organism: Pseudomonas sp. W03 (Prokaryotes > Bacteria > other Gammaproteobacteria > Pseudomonas)
Projected from a reference pathway through KEGG orthologs, so not all of it need apply to this organism.
Class: Metabolism > Biosynthesis of other secondary metabolites

Reactions:
- Daidzin => Daidzein. Daidzin + H2O <=> Daidzein + beta-D-Glucose (R13051, EC 3.2.1.21). Catalysed by beta-glucosidase: bglX (SD196_19560).
- Genistin => Genistein. Genistin + H2O <=> Genistein + beta-D-Glucose (R13052, EC 3.2.1.21). Catalysed by beta-glucosidase: bglX.
- Isoquercitrin => Quercetin. Isoquercitrin + H2O <=> Quercetin + beta-D-Glucose (R13065, EC 3.2.1.21). Catalysed by beta-glucosidase: bglX.
- Naringenin 7-O-beta-D-glucoside => Naringenin. Naringenin 7-O-beta-D-glucoside + H2O <=> Naringenin + beta-D-Glucose (R13081, EC 3.2.1.21). Catalysed by beta-glucosidase: bglX.
